Threonine and Lysine Metabolism in Nitrosomonas europaea
Subsystem of iGC535_FructoseHigh (abzuniga22/gem3), a genome-scale metabolic model of Nitrosomonas europaea. It holds 3 reactions and 3 genes.

- H2O + N-Succinyl-LL-2,6-diaminoheptanedioate → LL-2,6-Diaminoheptanedioate + Succinate in the cytosol. Succinyl-diaminopimelate desuccinylase (EC 3.5.1.18), encoded by ALW85_RS00590. Reaction included by getModelFromHomology
- H2O + 2,3,4,5-Tetrahydrodipicolinate + Succinyl-CoA → CoA + N-Succinyl-2-L-amino-6-oxoheptanedioate in the cytosol. Tetrahydrodipicolinate succinylase (EC 2.3.1.117), encoded by ALW85_RS12845. Reaction included by getModelFromHomology
- L-Allo-threonine → Acetaldehyde + Glycine in the cytosol. L-allo-Threonine Aldolase, encoded by ALW85_RS07500. Reaction included by getModelFromHomology